model_Cparapsilosis_Clean (Jeong-Ih-Shin/polymicrobial-otitis-gem): Sphingolipid metabolism
Organism: an organism or community that the file does not name
21 reactions and 23 genes.

- C12144_Phytosphingosine + C12146_C26-CoA ⇌ C00010_CoA + C12145_Phytoceramide in the cytoplasmic. C26-CoA + Phytosphingosine <=> CoA + Phytoceramide (EC 2.3.1.24), encoded by CPAR2_803230 or CPAR2_807060.
- C00040_Acyl-CoA + C00319_Sphingosine ⇌ C00010_CoA + C00195_N-Acylsphingosine in the cytoplasmic. Acyl-CoA + Sphingosine <=> CoA + N-Acylsphingosine (EC 2.3.1.291, 2.3.1.24), encoded by CPAR2_803230 or CPAR2_807060.
- C00040_Acyl-CoA + C00836_Sphinganine ⇌ C00010_CoA + C12126_Dihydroceramide in the cytoplasmic. Acyl-CoA + Sphinganine <=> CoA + Dihydroceramide (EC 2.3.1.291, 2.3.1.24), encoded by CPAR2_803230 or CPAR2_807060.
- C00040_Acyl-CoA + C03640_Sphingosyl-phosphocholine ⇌ C00550_Sphingomyelin + C00010_CoA in the cytoplasmic. Acyl-CoA + Sphingosyl-phosphocholine <=> CoA + Sphingomyelin (EC 2.3.1.24), encoded by CPAR2_807060 or CPAR2_803230.
- C00065_L-Serine + C00154_Palmitoyl-CoA ⇌ C00010_CoA + C02934_3-Dehydrosphinganine + C00011 in the cytoplasmic. Palmitoyl-CoA + L-Serine <=> 3-Dehydrosphinganine + CoA + CO2 (EC 2.3.1.50), encoded by CPAR2_205530 or CPAR2_700230.
- C00006_NADP+ + C00836_Sphinganine ⇌ C00005_NADPH + C02934_3-Dehydrosphinganine + C00080_H+ in the cytoplasmic. Sphinganine + NADP+ <=> 3-Dehydrosphinganine + NADPH + H+ (EC 1.1.1.102), encoded by CPAR2_701750.
- C00007_Oxygen + C12126_Dihydroceramide + 2 C00080_H+ + 2 C00999_Ferrocytochrome b5 ⇌ 2 C00996_Ferricytochrome b5 + C00195_N-Acylsphingosine + 2 C00001 in the cytoplasmic. Dihydroceramide + 2 Ferrocytochrome b5 + Oxygen + 2 H+ <=> N-Acylsphingosine + 2 Ferricytochrome b5 + 2 H2O (EC 1.14.19.17), encoded by CPAR2_100060.
- C00550_Sphingomyelin + C00001 ⇌ C00195_N-Acylsphingosine + C00588_Choline phosphate in the cytoplasmic. H2O + Sphingomyelin <=> Choline phosphate + N-Acylsphingosine (EC 3.1.4.12), encoded by CPAR2_303990 or CPAR2_105580 or CPAR2_105710 or CPAR2_105890.
- C02960_Ceramide 1-phosphate + C00001 ⇌ C00009_Orthophosphate + C00195_N-Acylsphingosine in the cytoplasmic. Ceramide 1-phosphate + H2O <=> N-Acylsphingosine + Orthophosphate (EC 4.2.1.84), no gene assigned.
- C06124_Sphingosine 1-phosphate + C00001 ⇌ C00319_Sphingosine + C00009_Orthophosphate in the cytoplasmic. Sphingosine 1-phosphate + H2O <=> Sphingosine + Orthophosphate (EC 3.1.3.4), encoded by CPAR2_300920 or CPAR2_208120 or CPAR2_207800 or CPAR2_503750 or CPAR2_214160.
- C01120_Sphinganine 1-phosphate + C00001 ⇌ C00009_Orthophosphate + C00836_Sphinganine in the cytoplasmic. Sphinganine 1-phosphate + H2O <=> Sphinganine + Orthophosphate (EC 3.1.3.4), encoded by CPAR2_300920 or CPAR2_503750 or CPAR2_207800 or CPAR2_208120 or CPAR2_214160.
- C00002_ATP + C00836_Sphinganine → C00008_ADP + C01120_Sphinganine 1-phosphate in the cytoplasmic. ATP + Sphinganine => ADP + Sphinganine 1-phosphate (EC 2.7.1.91), encoded by CPAR2_804970.
- C01120_Sphinganine 1-phosphate ⇌ C00517_Hexadecanal + C00346_Ethanolamine phosphate in the cytoplasmic. Sphinganine 1-phosphate <=> Ethanolamine phosphate + Hexadecanal (EC 4.1.2.27), encoded by CPAR2_806890.
- C06124_Sphingosine 1-phosphate ⇌ C06123_Hexadecenal + C00346_Ethanolamine phosphate in the cytoplasmic. Sphingosine 1-phosphate <=> Ethanolamine phosphate + Hexadecenal (EC 4.1.2.27), encoded by CPAR2_806890.
- C00319_Sphingosine + C00002_ATP → C00008_ADP + C06124_Sphingosine 1-phosphate in the cytoplasmic. Sphingosine + ATP => Sphingosine 1-phosphate + ADP (EC 2.7.1.91), encoded by CPAR2_804970.
- C00029_UDP-glucose + C00195_N-Acylsphingosine ⇌ C01190_Glucosylceramide + C00015_UDP in the cytoplasmic. UDP-glucose + N-Acylsphingosine <=> UDP + Glucosylceramide (EC 2.4.1.80), encoded by CPAR2_401310.
- C06125_Sulfatide + C00001 ⇌ C00059_Sulfate + C02686_Galactosylceramide in the cytoplasmic. Sulfatide + H2O <=> Galactosylceramide + Sulfate (EC 2.5.1.18), encoded by CPAR2_806940 or CPAR2_806930 or CPAR2_806910 or CPAR2_806920 or CPAR2_801460.
- C00001 + C01120_Sphinganine 1-phosphate ⇌ C00836_Sphinganine + C00009_Orthophosphate in the mitochondria. Sphinganine 1-phosphate + H2O <=> Sphinganine + Orthophosphate (EC 3.1.3.4), encoded by CPAR2_503750 or CPAR2_300920 or CPAR2_214160 or CPAR2_207800 or CPAR2_208120.
- C00001 + C06124_Sphingosine 1-phosphate ⇌ C00319_Sphingosine + C00009_Orthophosphate in the mitochondria. Sphingosine 1-phosphate + H2O <=> Sphingosine + Orthophosphate (EC 3.1.3.4), encoded by CPAR2_503750 or CPAR2_208120 or CPAR2_214160 or CPAR2_300920 or CPAR2_207800.
- C00002_ATP + C00319_Sphingosine → C00008_ADP + C06124_Sphingosine 1-phosphate in the mitochondria. Sphingosine + ATP => Sphingosine 1-phosphate + ADP (EC 2.7.1.91), encoded by CPAR2_804970.
- C00002_ATP + C00836_Sphinganine → C00008_ADP + C01120_Sphinganine 1-phosphate in the mitochondria. ATP + Sphinganine => ADP + Sphinganine 1-phosphate (EC 2.7.1.91), encoded by CPAR2_804970.